KBase model GCF_000007265.1: Glycerophospholipid metabolism
Organism: Streptococcus agalactiae 2603V/R
48 reactions and 9 genes.
The model file names no subsystems; reactions are grouped by the subsystem or pathway that their identifiers have in BiGG, VMH, KEGG or MetaCyc, so a group may be only a fragment of its pathway.

1. diacylglycerol kinase (n-C14:1) (rxn08296_c0), EC 2.7.1.107
   ATP + 1,2-Diacyl-sn-glycerol ditetradec-7-enoyl ⇌ ADP + 1,2-ditetradec-7-enoyl-sn-glycerol 3-phosphate  (cytosol)
   Genes: SAG1500

2. CDP-diacylglycerol synthetase (n-C14:1) (rxn08308_c0), EC 2.7.7.41
   CTP + 1,2-ditetradec-7-enoyl-sn-glycerol 3-phosphate ⇌ PPi + H+ + CDP-1,2-ditetradec-7-enoylglycerol  (cytosol)
   Genes: SAG1915

3. Phosphatidylglycerol synthase (n-C14:1) (rxn09110_c0), EC 2.7.8.5
   Glycerol-3-phosphate + CDP-1,2-ditetradec-7-enoylglycerol ⇌ CMP + Phosphatidylglycerophosphate ditetradec-7-enoyl  (cytosol)
   Genes: SAG2152

4. phosphatidylglycerol phosphate phosphatase (n-C14:1) (rxn09103_c0), EC 3.1.3.27
   H2O + Phosphatidylglycerophosphate ditetradec-7-enoyl → Phosphate + H+ + Phosphatidylglycerol ditetradec-7-enoyl  (cytosol)
   Genes: SAG1718

5. sn-Glycerol-3-phosphate:oxygen 2-oxidoreductase (rxn00614_c0), EC 1.1.3.21
   O2 + Glycerol-3-phosphate → H2O2 + Glycerone-phosphate  (cytosol)
   Genes: SAG0274

6. sn-Glycerol-3-phosphate:NADP+ 2-oxidoreductase (rxn00612_c0), EC 1.1.1.94
   NADP + Glycerol-3-phosphate ⇌ NADPH + H+ + Glycerone-phosphate  (cytosol)
   Genes: SAG0407

7. sn-Glycerol-3-phosphate:NAD+ 2-oxidoreductase (rxn00611_c0), EC 1.1.1.8, 1.1.1.94
   NAD + Glycerol-3-phosphate ⇌ NADH + H+ + Glycerone-phosphate  (cytosol)
   Genes: SAG0407

8. glycerol-3-phosphate acyltransferase (C18:0) (rxn08551_c0), EC 2.3.1.15
   H+ + Glycerol-3-phosphate + Octadecanoyl-ACP → ACP + 1-octadecanoyl-sn-glycerol 3-phosphate  (cytosol)
   Genes: SAG1155 and SAG0022

9. 1-octadecanoyl-sn-glycerol 3-phosphate O-acyltransferase (n-C18:0) (rxn08088_c0), EC 2.3.1.51
   2 H+ + Octadecanoyl-ACP + 1-octadecanoyl-sn-glycerol 3-phosphate → ACP + 1,2-dioctadecanoyl-sn-glycerol 3-phosphate  (cytosol)
   Genes: SAG0780

10. CDP-diacylglycerol synthetase (n-C18:0) (rxn08311_c0), EC 2.7.7.41
   CTP + 1,2-dioctadecanoyl-sn-glycerol 3-phosphate ⇌ PPi + H+ + CDP-1,2-dioctadecanoylglycerol  (cytosol)
   Genes: SAG1915

11. Phosphatidylglycerol synthase (n-C18:0) (rxn09113_c0), EC 2.7.8.5
   Glycerol-3-phosphate + CDP-1,2-dioctadecanoylglycerol ⇌ CMP + Phosphatidylglycerophosphate dioctadecanoyl  (cytosol)
   Genes: SAG2152

12. phosphatidylglycerol phosphate phosphatase (n-C18:0) (rxn09106_c0), EC 3.1.3.27
   H2O + Phosphatidylglycerophosphate dioctadecanoyl → Phosphate + H+ + Phosphatidylglycerol dioctadecanoyl  (cytosol)
   Genes: SAG1718

13. Phosphatidylserine syntase (n-C18:0) (rxn09210_c0), EC 2.7.8.8
   L-Serine + CDP-1,2-dioctadecanoylglycerol → CMP + 2 H+ + phosphatidylserine dioctadecanoyl  (cytosol)

14. Phosphatidylserine decarboxylase (n-C18:0) (rxn09202_c0), EC 4.1.1.65
   2 H+ + phosphatidylserine dioctadecanoyl → CO2 + phosphatidylethanolamine dioctadecanoyl  (cytosol)

15. diacylglycerol kinase (n-C18:0) (rxn08299_c0), EC 2.7.1.107
   ATP + 1,2-Diacyl-sn-glycerol dioctadecanoyl ⇌ ADP + 1,2-dioctadecanoyl-sn-glycerol 3-phosphate  (cytosol)
   Genes: SAG1500

16. diacylglycerol kinase (n-C18:1) (rxn08300_c0), EC 2.7.1.107
   ATP + 1,2-Diacyl-sn-glycerol dioctadec-11-enoyl ⇌ ADP + 1,2-dioctadec-11-enoyl-sn-glycerol 3-phosphate  (cytosol)
   Genes: SAG1500

17. CDP-diacylglycerol synthetase (n-C18:1) (rxn08312_c0), EC 2.7.7.41
   CTP + 1,2-dioctadec-11-enoyl-sn-glycerol 3-phosphate ⇌ PPi + H+ + CDP-1,2-dioctadec-11-enoylglycerol  (cytosol)
   Genes: SAG1915

18. Phosphatidylglycerol synthase (n-C18:1) (rxn09114_c0), EC 2.7.8.5
   Glycerol-3-phosphate + CDP-1,2-dioctadec-11-enoylglycerol ⇌ CMP + Phosphatidylglycerophosphate dioctadec-11-enoyl  (cytosol)
   Genes: SAG2152

19. phosphatidylglycerol phosphate phosphatase (n-C18:1) (rxn09107_c0), EC 3.1.3.27
   H2O + Phosphatidylglycerophosphate dioctadec-11-enoyl → Phosphate + H+ + Phosphatidylglycerol dioctadec-11-enoyl  (cytosol)
   Genes: SAG1718

20. diacylglycerol kinase (n-C16:0) (rxn08297_c0), EC 2.7.1.107
   ATP + 1,2-Diacyl-sn-glycerol dihexadecanoyl ⇌ ADP + 1,2-dihexadecanoyl-sn-glycerol 3-phosphate  (cytosol)
   Genes: SAG1500

21. CDP-diacylglycerol synthetase (n-C16:0) (rxn08309_c0), EC 2.7.7.41
   CTP + 1,2-dihexadecanoyl-sn-glycerol 3-phosphate ⇌ PPi + H+ + CDP-1,2-dihexadecanoylglycerol  (cytosol)
   Genes: SAG1915

22. Phosphatidylglycerol synthase (n-C16:0) (rxn09111_c0), EC 2.7.8.5
   Glycerol-3-phosphate + CDP-1,2-dihexadecanoylglycerol ⇌ CMP + Phosphatidylglycerophosphate dihexadecanoyl  (cytosol)
   Genes: SAG2152

23. phosphatidylglycerol phosphate phosphatase (n-C16:0) (rxn09104_c0), EC 3.1.3.27
   H2O + Phosphatidylglycerophosphate dihexadecanoyl → Phosphate + H+ + Phosphatidylglycerol dihexadecanoyl  (cytosol)
   Genes: SAG1718

24. glycerol-3-phosphate acyltransferase (C12:0) (rxn08546_c0), EC 2.3.1.15
   Glycerol-3-phosphate + Dodecanoyl-ACP → ACP + 1-dodecanoyl-sn-glycerol 3-phosphate  (cytosol)
   Genes: SAG1155 and SAG0022

25. 1-tetradecanoyl-sn-glycerol 3-phosphate O-acyltransferase (n-C12:0) (rxn08083_c0), EC 2.3.1.51
   H+ + Dodecanoyl-ACP + 1-dodecanoyl-sn-glycerol 3-phosphate → ACP + 1,2-didodecanoyl-sn-glycerol 3-phosphate  (cytosol)
   Genes: SAG0780

26. CDP-diacylglycerol synthetase (n-C12:0) (rxn08306_c0), EC 2.7.7.41
   CTP + 1,2-didodecanoyl-sn-glycerol 3-phosphate ⇌ PPi + H+ + CDP-1,2-didodecanoylglycerol  (cytosol)
   Genes: SAG1915

27. Phosphatidylglycerol synthase (n-C12:0) (rxn09108_c0), EC 2.7.8.5
   Glycerol-3-phosphate + CDP-1,2-didodecanoylglycerol ⇌ CMP + Phosphatidylglycerophosphate didodecanoyl  (cytosol)
   Genes: SAG2152

28. phosphatidylglycerol phosphate phosphatase (n-C14:0) (rxn09101_c0), EC 3.1.3.27
   H2O + Phosphatidylglycerophosphate didodecanoyl → Phosphate + H+ + Phosphatidylglycerol didodecanoyl  (cytosol)
   Genes: SAG1718

29. diacylglycerol kinase (n-C12:0) (rxn08294_c0), EC 2.7.1.107
   ATP + 1,2-Diacyl-sn-glycerol didodecanoyl ⇌ ADP + 1,2-didodecanoyl-sn-glycerol 3-phosphate  (cytosol)
   Genes: SAG1500

30. glycerol-3-phosphate acyltransferase (C14:0) (rxn08547_c0), EC 2.3.1.15
   Glycerol-3-phosphate + Myristoyl-ACP → ACP + 1-tetradecanoyl-sn-glycerol 3-phosphate  (cytosol)
   Genes: SAG1155 and SAG0022

31. 1-tetradecanoyl-sn-glycerol 3-phosphate O-acyltransferase (n-C14:0) (rxn08084_c0), EC 2.3.1.51
   H+ + Myristoyl-ACP + 1-tetradecanoyl-sn-glycerol 3-phosphate → ACP + 1,2-ditetradecanoyl-sn-glycerol 3-phosphate  (cytosol)
   Genes: SAG0780

32. CDP-diacylglycerol synthetase (n-C14:0) (rxn08307_c0), EC 2.7.7.41
   CTP + 1,2-ditetradecanoyl-sn-glycerol 3-phosphate ⇌ PPi + H+ + CDP-1,2-ditetradecanoylglycerol  (cytosol)
   Genes: SAG1915

33. Phosphatidylglycerol synthase (n-C14:0) (rxn09109_c0), EC 2.7.8.5
   Glycerol-3-phosphate + CDP-1,2-ditetradecanoylglycerol ⇌ CMP + Phosphatidylglycerophosphate ditetradecanoyl  (cytosol)
   Genes: SAG2152

34. phosphatidylglycerol phosphate phosphatase (n-C14:0) (rxn09102_c0), EC 3.1.3.27
   H2O + Phosphatidylglycerophosphate ditetradecanoyl → Phosphate + H+ + Phosphatidylglycerol ditetradecanoyl  (cytosol)
   Genes: SAG1718

35. diacylglycerol kinase (n-C14:0) (rxn08295_c0), EC 2.7.1.107
   ATP + 1,2-Diacyl-sn-glycerol ditetradecanoyl ⇌ ADP + 1,2-ditetradecanoyl-sn-glycerol 3-phosphate  (cytosol)
   Genes: SAG1500

36. glycerol-3-phosphate acyltransferase (C18:1) (rxn08552_c0), EC 2.3.1.15
   2 H+ + Glycerol-3-phosphate + Octadecenoyl-ACP → ACP + 1-octadec-11-enoyl-sn-glycerol 3-phosphate  (cytosol)
   Genes: SAG1155 and SAG0022

37. 1-octadec-7-enoyl-sn-glycerol 3-phosphate O-acyltransferase (n-C18:1) (rxn08089_c0), EC 2.3.1.51
   H+ + Octadecenoyl-ACP + 1-octadec-11-enoyl-sn-glycerol 3-phosphate → ACP + 1,2-dioctadec-11-enoyl-sn-glycerol 3-phosphate  (cytosol)
   Genes: SAG0780

38. glycerol-3-phosphate acyltransferase (C14:1) (rxn08548_c0), EC 2.3.1.15
   2 H+ + Glycerol-3-phosphate + Tetradecenoyl-ACP → ACP + 1-tetradec-7-enoyl-sn-glycerol 3-phosphate  (cytosol)
   Genes: SAG1155 and SAG0022

39. 1-tetradec-7-enoyl-sn-glycerol 3-phosphate O-acyltransferase (n-C14:1) (rxn08085_c0), EC 2.3.1.51
   H+ + Tetradecenoyl-ACP + 1-tetradec-7-enoyl-sn-glycerol 3-phosphate → ACP + 1,2-ditetradec-7-enoyl-sn-glycerol 3-phosphate  (cytosol)
   Genes: SAG0780

40. glycerol-3-phosphate acyltransferase (C16:1) (rxn08550_c0), EC 2.3.1.15
   2 H+ + Glycerol-3-phosphate + Hexadecenoyl-ACP → ACP + 1-hexadec-9-enoyl-sn-glycerol 3-phosphate  (cytosol)
   Genes: SAG1155 and SAG0022

41. 1-hexadec-7-enoyl-sn-glycerol 3-phosphate O-acyltransferase (n-C16:1) (rxn08087_c0), EC 2.3.1.51
   H+ + Hexadecenoyl-ACP + 1-hexadec-9-enoyl-sn-glycerol 3-phosphate → ACP + 1,2-dihexadec-9-enoyl-sn-glycerol 3-phosphate  (cytosol)
   Genes: SAG0780

42. CDP-diacylglycerol synthetase (n-C16:1) (rxn08310_c0), EC 2.7.7.41
   CTP + 1,2-dihexadec-9-enoyl-sn-glycerol 3-phosphate ⇌ PPi + H+ + CDP-1,2-dihexadec-9-enoylglycerol  (cytosol)
   Genes: SAG1915

43. Phosphatidylglycerol synthase (n-C16:1) (rxn09112_c0), EC 2.7.8.5
   Glycerol-3-phosphate + CDP-1,2-dihexadec-9-enoylglycerol ⇌ CMP + Phosphatidylglycerophosphate dihexadec-9-enoyl  (cytosol)
   Genes: SAG2152

44. phosphatidylglycerol phosphate phosphatase (n-C16:1) (rxn09105_c0), EC 3.1.3.27
   H2O + Phosphatidylglycerophosphate dihexadec-9-enoyl → Phosphate + H+ + Phosphatidylglycerol dihexadec-9-enoyl  (cytosol)
   Genes: SAG1718

45. diacylglycerol kinase (n-C16:1) (rxn08298_c0), EC 2.7.1.107
   ATP + 1,2-Diacyl-sn-glycerol dihexadec-9-enoyl ⇌ ADP + 1,2-dihexadec-9-enoyl-sn-glycerol 3-phosphate  (cytosol)
   Genes: SAG1500

46. glycerol-3-phosphate acyltransferase (C16:0) (rxn08549_c0), EC 2.3.1.15
   2 H+ + Glycerol-3-phosphate + Palmitoyl-ACP → ACP + 1-hexadecanoyl-sn-glycerol 3-phosphate  (cytosol)
   Genes: SAG1155 and SAG0022

47. 1-hexadecanoyl-sn-glycerol 3-phosphate O-acyltransferase (n-C16:0) (rxn08086_c0), EC 2.3.1.51
   H+ + Palmitoyl-ACP + 1-hexadecanoyl-sn-glycerol 3-phosphate → ACP + 1,2-dihexadecanoyl-sn-glycerol 3-phosphate  (cytosol)
   Genes: SAG0780

48. CTP:sn-glycerol-3-phosphate cytidylyltransferase (rxn00621_c0), EC 2.7.7.39
   CTP + Glycerol-3-phosphate → PPi + CDPglycerol  (cytosol)